One subsystem of AGORA2 Pseudomonas putida H8234, a genome-scale metabolic model of Pseudomonas putida H8234, version 2.01: 28 reactions and 55 genes.
Reactions are grouped by the subsystem they have in other AGORA2 strains.

1. alcohol dehydrogenase (ethanol), EC 1.1.1.1, 1.1.1.71
   Ethanol + NAD+ ⇌ Acetaldehyde + H+ + NADH  (cytoplasm)
   Genes: L483_RS10710 or L483_RS14380 or L483_RS10280 or L483_RS10550 or L483_RS09805 or L483_RS28365 or L483_RS21110

2. Aldehyde Dehydrogenase (Acetaldehyde, NAD), EC 1.2.1.3, 1.2.1.5
   Acetaldehyde + H2O + NAD+ → Acetate + 2 H+ + NADH  (cytoplasm)
   Genes: L483_RS30190 or L483_RS13860 or L483_RS10325 or L483_RS16700 or L483_RS18975 or L483_RS17790 or L483_RS21550 or L483_RS10705 or L483_RS03585 or L483_RS30980 or L483_RS02830 or L483_RS10810 or L483_RS18740

3. Acetyl Coenzyme A Synthetase, EC 6.2.1.1
   Acetate + ATP + CoA → Acetyl-CoA + AMP + Diphosphate  (cytoplasm)
   Genes: L483_RS24030 or L483_RS27535

4. pyruvate dehydrogenase (dihydrolipoamide) reversible, EC 2.3.1.12
   S-Acetyldihydrolipoamide + CoA ⇌ Acetyl-CoA + dihydrolipoamide  (cytoplasm)
   Genes: L483_RS16370 or L483_RS01700 or L483_RS02870

5. pyruvate dehydrogenase (dihydrolipoamide dehydrogenase), EC 1.8.1.4
   dihydrolipoamide + NAD+ → H+ + lipoamide + NADH  (cytoplasm)
   Genes: L483_RS23875 or L483_RS31400 or L483_RS22795 or L483_RS16375

6. aldehyde dehydrogenase D glyceraldehyde NAD
   D-Glyceraldehyde + H2O + NAD+ → D-glycerate + 2 H+ + NADH  (cytoplasm)
   Genes: L483_RS10810 or L483_RS18740 or L483_RS10705 or L483_RS21550 or L483_RS17790 or L483_RS02830 or L483_RS30980 or L483_RS03585 or L483_RS18975 or L483_RS16700 or L483_RS10325 or L483_RS30190 or L483_RS13860

7. Enolase, EC 4.2.1.11
   D-Glycerate 2-phosphate ⇌ H2O + Phosphoenolpyruvate  (cytoplasm)
   Genes: 1331671.3.1109_3.peg

8. Pyruvate Kinase, EC 2.7.1.40
   ADP + H+ + Phosphoenolpyruvate → ATP + Pyruvate  (cytoplasm)
   Genes: 1331671.3.4609_36.peg or 1331671.3.5169_36.peg

9. L-Lactate Dehydrogenase, EC 1.1.1.27
   L-lactate + NAD+ ⇌ H+ + NADH + Pyruvate  (cytoplasm)
   Genes: L483_RS27720

10. phosphoenolpyruvate synthase, EC 2.7.9.2
   ATP + H2O + Pyruvate → AMP + 2 H+ + Phosphoenolpyruvate + phosphate  (cytoplasm)
   Genes: L483_RS07580

11. fructose-1-phosphate kinase, EC 2.7.1.56
   ATP + D-Fructose 1-phosphate → ADP + D-Fructose 1,6-bisphosphate + H+  (cytoplasm)
   Genes: unknown gene and L483_RS03960

12. Fructose-Bisphosphate Aldolase, EC 4.1.2.13
   D-Fructose 1,6-bisphosphate ⇌ Dihydroxyacetone phosphate + Glyceraldehyde 3-phosphate  (cytoplasm)
   Genes: 1331671.3.5815_5.peg

13. Triose-Phosphate Isomerase, EC 5.3.1.1
   Dihydroxyacetone phosphate ⇌ Glyceraldehyde 3-phosphate  (cytoplasm)
   Genes: 1331671.3.5461_45.peg

14. Glyceraldehyde-3-Phosphate Dehydrogenase, EC 1.2.1.12, 1.2.1.59
   Glyceraldehyde 3-phosphate + NAD+ + phosphate ⇌ 3-Phospho-D-glyceroyl phosphate + H+ + NADH  (cytoplasm)
   Genes: 1331671.3.2608_13.peg or 1331671.3.3094_11.peg or 1331671.3.960_11.peg

15. D-Glyceraldehyde-3-phosphate:NADP+ oxidoreductase(phosphorylating), EC 1.2.1.13, 1.2.1.59
   Glyceraldehyde 3-phosphate + NADP+ + phosphate ⇌ 3-Phospho-D-glyceroyl phosphate + H+ + NADPH  (cytoplasm)
   Genes: 1331671.3.1567_15.peg or 1331671.3.2608_13.peg

16. Phosphoglycerate Kinase, EC 2.7.2.3
   3-Phospho-D-glycerate + ATP ⇌ 3-Phospho-D-glyceroyl phosphate + ADP  (cytoplasm)
   Genes: 1331671.3.5818_30.peg

17. Fructose-Bisphosphatase, EC 3.1.3.11
   D-Fructose 1,6-bisphosphate + H2O → D-Fructose 6-phosphate + phosphate  (cytoplasm)
   Genes: 1331671.3.5900_8.peg

18. beta-D-Glucose 6-phosphate ketol-isomerase, EC 5.3.1.9
   beta-D-glucose 6-phosphate ⇌ D-Fructose 6-phosphate  (cytoplasm)
   Genes: L483_RS06535 or L483_RS27530

19. Phosphofructokinase, EC 2.7.1.11
   ATP + D-Fructose 6-phosphate → ADP + D-Fructose 1,6-bisphosphate + H+  (cytoplasm)

20. Glucose-6-Phosphate Isomerase, EC 5.3.1.9
   D-Glucose 6-phosphate ⇌ D-Fructose 6-phosphate  (cytoplasm)
   Genes: 1331671.3.1294_27.peg or 1331671.3.5445_27.peg

21. aldose 1-epimerase (glucose), reversible, EC 5.1.3.3
   beta D-glucose ⇌ D-glucose  (cytoplasm)
   Genes: L483_RS31225 or L483_RS25080 or L483_RS04920

22. Hexokinase (D-Glucose:ATP), EC 2.7.1.1, 2.7.1.2
   ATP + D-glucose → ADP + D-Glucose 6-phosphate + H+  (cytoplasm)
   Genes: L483_RS04875

23. alpha-D-Glucose 6-phosphate ketol-isomerase, EC 5.3.1.9
   D-Glucose 6-phosphate ⇌ beta-D-glucose 6-phosphate  (cytoplasm)
   Genes: L483_RS27530 or L483_RS06535

24. phosphoglucomutase, EC 5.4.2.2
   beta D-Glucose 1-phosphate ⇌ beta-D-glucose 6-phosphate  (cytoplasm)
   Genes: L483_RS17535

25. Phosphoglucomutase, EC 5.4.2.2, 5.4.2.5, 5.4.2.8
   D-Glucose 1-phosphate ⇌ D-Glucose 6-phosphate  (cytoplasm)
   Genes: L483_RS31020 or L483_RS18390

26. ATPD-glucose 6-phosphotransferase, EC 2.7.1.1
   ATP + beta D-glucose → ADP + beta-D-glucose 6-phosphate + H+  (cytoplasm)
   Genes: L483_RS04875

27. Phosphofructokinase, EC 2.7.1.11
   ATP + D-Tagatose 6-phosphate → ADP + H+ + D-Tagatose 1,6-biphosphate  (cytoplasm)
   Genes: unknown gene and L483_RS03960

28. Phosphoglycerate Mutase, EC 5.4.2.1, 5.4.2.11, 5.4.2.12
   D-Glycerate 2-phosphate ⇌ 3-Phospho-D-glycerate  (cytoplasm)
   Genes: 1331671.3.5913_34.peg

Genes: L483_RS24030, L483_RS27535, L483_RS10710, L483_RS14380, L483_RS10280, L483_RS10550, L483_RS09805, L483_RS28365, L483_RS21110, L483_RS30190, L483_RS13860, L483_RS10325, L483_RS16700, L483_RS18975, L483_RS17790, L483_RS21550, L483_RS10705, L483_RS03585, L483_RS30980, L483_RS02830, L483_RS10810, L483_RS18740, 1331671.3.1109_3.peg, 1331671.3.5815_5.peg, 1331671.3.5900_8.peg, L483_RS03960, L483_RS27530, L483_RS06535, L483_RS31225, L483_RS25080, L483_RS04920, 1331671.3.2608_13.peg, 1331671.3.3094_11.peg, 1331671.3.960_11.peg, 1331671.3.1567_15.peg, L483_RS04875, L483_RS27720, L483_RS16370, L483_RS01700, L483_RS02870, L483_RS23875, L483_RS31400, L483_RS22795, L483_RS16375, 1331671.3.1294_27.peg, 1331671.3.5445_27.peg, 1331671.3.5818_30.peg, 1331671.3.5913_34.peg, L483_RS31020, L483_RS18390, L483_RS17535, L483_RS07580, 1331671.3.4609_36.peg, 1331671.3.5169_36.peg, 1331671.3.5461_45.peg

Subsystem: Glycolysis/gluconeogenesis